De Novo Triacylglycerol Biosynthesis TG(i-20:0/i-19:0/a-21:0) (SMP0040578, PW041482)

Organism: Homo sapiens
Category: Metabolic

Description
A triglyceride (TG, triacylglycerol, TAG, or triacylglyceride) is an ester derived from glycerol and three fatty acids. Triglycerides are the main constituents of body fat in humans and other animals, as well as vegetable fat. They are also present in the blood to enable the bidirectional transference of adipose fat and blood glucose from the liver, and are a major component of human skin oils. (Wikipedia) De novo biosynthesis of triglycerides is also known as the phosphatidic acid pathway, and it is mainly associated with the liver and adipose tissue. All membrane-localized enzymes are coloured dark green in the image. First, dihydroxyacetone phosphate (or glycerone phosphate) from glycolysis is used by the cytosolic enzyme glycerol-3-phosphate dehydrogenase [NAD(+)] to synthesize sn-glycerol 3-phosphate. Second, the mitochondrial outer membrane enzyme glycerol-3-phosphate acyltransferase esterifies an acyl-group to the sn-1 position of sn-glycerol 3-phosphate to form 1-acyl-sn-glycerol 3-phosphate (lysophosphatidic acid or LPA). The next three steps are localized to the endoplasmic reticulum membrane. The enzyme 1-acyl-sn-glycerol-3-phosphate acyltransferase converts LPA into phosphatidic acid (1,2-diacyl-sn-glycerol 3-phosphate) by esterifying an acyl-group to the sn-2 position of the glycerol backbone. Next, magnesium-dependent phosphatidate phosphatase catalyzes the conversion of phosphatidic acid into diacylglycerol. Last, the enzyme diacylglycerol O-acyltransferase synthesizes triacylglycerol from diacylglycerol and a fatty acyl-CoA.

Proteins
Glycerol-3-phosphate acyltransferase 1, mitochondrial (GPAM, Q9HCL2); Glycerol-3-phosphate dehydrogenase [NAD(+)], cytoplasmic (GPD1, P21695); 1-acyl-sn-glycerol-3-phosphate acyltransferase alpha (AGPAT1, Q99943); Diacylglycerol O-acyltransferase 1 (DGAT1, O75907); Phosphatidate phosphatase LPIN1 (LPIN1, Q14693)

Metabolites
Anteisoheneicosanoyl-CoA; Coenzyme A; DG(i-20:0/i-19:0/0:0); Dihydroxyacetone phosphate; Glycerol 3-phosphate; Hydrogen Ion; Isoeicosanoyl-CoA; Isononadecanoyl-CoA; LPA(i-20:0/0:0); NAD; NADH; PA(i-20:0/i-19:0); Phosphate; TG(i-20:0/i-19:0/a-21:0); Water

Reactions and transport
1. NADH + Dihydroxyacetone phosphate + Hydrogen Ion => NAD + Glycerol 3-phosphate; catalyst: Glycerol-3-phosphate dehydrogenase [NAD(+)], cytoplasmic (GPD1)
2. Isoeicosanoyl-CoA + Glycerol 3-phosphate => Coenzyme A + LPA(i-20:0/0:0); catalyst: Glycerol-3-phosphate acyltransferase 1, mitochondrial (GPAM)
3. LPA(i-20:0/0:0) + Isononadecanoyl-CoA => Coenzyme A + PA(i-20:0/i-19:0); catalyst: 1-acyl-sn-glycerol-3-phosphate acyltransferase alpha (AGPAT1)
4. Water + PA(i-20:0/i-19:0) => DG(i-20:0/i-19:0/0:0) + Phosphate; catalyst: Phosphatidate phosphatase LPIN1 (LPIN1)
5. DG(i-20:0/i-19:0/0:0) + Anteisoheneicosanoyl-CoA => Coenzyme A + TG(i-20:0/i-19:0/a-21:0); catalyst: Diacylglycerol O-acyltransferase 1 (DGAT1)

Linked pathways
Glycolysis via Dihydroxyacetone phosphate

References
PMID 18238778, PMID 21873652, PMID 16214399, PMID 8944226, PMID 24549054, PMID 7772607, PMID 14702039, PMID 17974005